Metabolism of xenobiotics by cytochrome P450 in Culturomica massiliensis (metagenomic species pangenome msp_0184)
Subsystem of Gut microbiome atlas model msp_0184, a genome-scale metabolic model of Culturomica massiliensis (metagenomic species pangenome msp_0184). It holds 19 reactions.
The model file names no subsystems; reactions are grouped by the subsystem or pathway that their identifiers have in BiGG, VMH, KEGG or MetaCyc, so a group may be only a fragment of its pathway.

reaction | equation | compartment | EC | gene rule | PMID
rxn04822: 1,2-Dihydronaphthalene-1,2-diol dehydrogenase | NADP + 1,2-Dihydronaphthalene-1,2-diol => NADPH + H+ + 1,2-Naphthalenediol | cytosol | 1.3.1.20 | - | -
rxn04894: 2,2-Dichloroacetaldehyde:glutathione R-transferase | S-(2,2-Dichloro-1-hydroxy)ethyl glutathione => GSH + 2,2-Dichloroacetaldehyde | cytosol | 2.5.1.18 | - | -
rxn04809: RX:glutathione R-transferase | GSH + (1R,2S)-Naphthalene epoxide => (1R)-Hydroxy-(2R)-glutathionyl-1,2-dihydronaphthalene | cytosol | 2.5.1.18 | - | -
rxn04810: RX:glutathione R-transferase | GSH + (1S,2R)-Naphthalene epoxide => (1R)-Glutathionyl-(2R)-hydroxy-1,2-dihydronaphthalene | cytosol | 2.5.1.18 | - | -
rxn04811: RX:glutathione R-transferase | GSH + (1S,2R)-Naphthalene epoxide => (1S)-Hydroxy-(2S)-glutathionyl-1,2-dihydronaphthalene | cytosol | 2.5.1.18 | - | -
rxn04830: 1-Nitronaphthalene-7,8-oxide:glutathione R-transferase | GSH + 1-Nitronaphthalene-7,8-oxide => 1-Nitro-7-hydroxy-8-glutathionyl-7,8-dihydronaphthalene | cytosol | 2.5.1.18 | - | -
rxn04831: 1-Nitronaphthalene-7,8-oxide:glutathione R-transferase | GSH + 1-Nitronaphthalene-7,8-oxide => 1-Nitro-7-glutathionyl-8-hydroxy-7,8-dihydronaphthalene | cytosol | 2.5.1.18 | - | -
rxn04832: 1-Nitronaphthalene-5,6-oxide:glutathione R-transferase | GSH + 1-Nitronaphthalene-5,6-oxide => 1-Nitro-5-hydroxy-6-glutathionyl-5,6-dihydronaphthalene | cytosol | 2.5.1.18 | - | -
rxn04833: 1-Nitronaphthalene-5,6-oxide:glutathione R-transferase | GSH + 1-Nitronaphthalene-5,6-oxide => 1-Nitro-5-glutathionyl-6-hydroxy-5,6-dihydronaphthalene | cytosol | 2.5.1.18 | - | -
rxn04872: Bromobenzene-3,4-oxide:glutathione R-transferase | GSH + Bromobenzene-3,4-oxide <=> 3,4-Dihydro-3-hydroxy-4-S-glutathionyl bromobenzene | cytosol | 2.5.1.18 | - | -
rxn04873: Bromobenzene-2,3-oxide:glutathione R-transferase | GSH + Bromobenzene-2,3-oxide <=> 2,3-Dihydro-2-S-glutathionyl-3-hydroxy bromobenzene | cytosol | 2.5.1.18 | - | -
rxn04886: Benzo[a]pyrene-4,5-oxide:glutathione R-transferase | GSH + Benzo[a]pyrene-4,5-oxide => 4,5-Dihydro-4-hydroxy-5-S-glutathionyl-benzo[a]pyrene | cytosol | 2.5.1.18 | - | -
rxn04887: Benzo[a]pyrene-7,8-diol:glutathione R-transferase | GSH + Benzo[a]pyrene-7,8-diol <=> H2O + 7,8-Dihydro-7-hydroxy-8-S-glutathionyl-benzo[a]pyrene | cytosol | 2.5.1.18 | - | -
rxn04895: 1,1-Dichloroethylene epoxide:glutathione R-transferase | GSH + 2,2-Dichlorooxirane <=> H+ + Cl- + 2-(S-Glutathionyl)acetyl chloride | cytosol | 2.5.1.18 | - | -
rxn04896: Chloroacetyl chloride:glutathione R-transferase | GSH + Chloroacetyl chloride <=> H+ + Cl- + S-(2-Chloroacetyl)glutathione | cytosol | 2.5.1.18 | - | -
rxn04903: Trichloroethene:glutathione R-transferase | GSH + TCE <=> H+ + Cl- + DCVG | cytosol | 2.5.1.18 | - | -
rxn07181: 2-(S-Glutathionyl)acetyl chloride:glutathione R-transferase | GSH + 2-(S-Glutathionyl)acetyl chloride <=> H+ + Cl- + 2-(S-Glutathionyl)acetyl glutathione | cytosol | 2.5.1.18 | - | -
rxn04916: 1,2-Dibromoethane:glutathione R-transferase | GSH + 1,2-Dibromoethane <=> H+ + 2 HBr + Glutathione episulfonium ion | cytosol | 2.5.1.18 | - | -
rxn04919: 2-Bromoacetaldehyde:glutathione R-transferase | GSH + 2-Bromoacetaldehyde <=> H+ + HBr + S-(Formylmethyl)glutathione | cytosol | 2.5.1.18 | - | -